One subsystem of AGORA2 Streptococcus pneumoniae GA47688, a genome-scale metabolic model of Streptococcus pneumoniae GA47688, version 2.01: 8 reactions and 11 genes.

1. anthranilate synthase, EC 4.1.3.27
   chorismate + L-glutamine → anthranilate + L-glutamate + proton + Pyruvate  (cytosol)
   Genes: 760844.3.1679_2.peg or 760844.3.1680_1.peg

2. anthranilate phosphoribosyltransferase, EC 2.4.2.18
   anthranilate + 5-Phospho-alpha-D-ribose 1-diphosphate → Diphosphate + N-(5-Phospho-D-ribosyl)anthranilate  (cytosol)
   Genes: 760844.3.1678_5.peg

3. phosphoribosylanthranilate isomerase, EC 5.3.1.24
   N-(5-Phospho-D-ribosyl)anthranilate ⇌ 1-(2-Carboxyphenylamino)-1-deoxy-D-ribulose 5-phosphate  (cytosol)
   Genes: 760844.3.1676_6.peg

4. indole-3-glycerol-phosphate synthase, EC 4.1.1.48
   1-(2-Carboxyphenylamino)-1-deoxy-D-ribulose 5-phosphate + proton → C-(3-Indolyl)-glycerol 3-phosphate + Carbon dioxide + Water  (cytosol)
   Genes: 760844.3.1677_9.peg

5. tryptophan synthase (indoleglycerol phosphate), EC 4.2.1.20
   C-(3-Indolyl)-glycerol 3-phosphate + L-serine → Glyceraldehyde 3-phosphate + Water + L-tryptophan  (cytosol)
   Genes: 760844.3.1674_10.peg or 760844.3.1675_11.peg

6. (1S,2R)-1-C-(indol-3-yl)glycerol 3-phosphate, EC 4.2.1.20
   C-(3-Indolyl)-glycerol 3-phosphate ⇌ Glyceraldehyde 3-phosphate + Indole  (cytosol)
   Genes: SPAR103_RS11295 and SPAR103_RS11300

7. tryptophan synthase (indole), EC 4.2.1.122, 4.2.1.20
   Indole + L-serine → Water + L-tryptophan  (cytosol)
   Genes: SPAR103_RS11295 and SPAR103_RS11300

8. anthranilate synthase 2, EC 4.1.3.27
   chorismate + Ammonium → anthranilate + Water + proton + Pyruvate  (cytosol)
   Genes: SPAR103_RS11320 and SPAR103_RS11325

Genes: 760844.3.1678_5.peg, 760844.3.1679_2.peg, 760844.3.1680_1.peg, SPAR103_RS11320, SPAR103_RS11325, 760844.3.1677_9.peg, 760844.3.1676_6.peg, 760844.3.1674_10.peg, 760844.3.1675_11.peg, SPAR103_RS11295, SPAR103_RS11300

Subsystem: Tryptophan metabolism